A KEGG organism pathway
Organism: Salmonella enterica subsp. enterica serovar Typhimurium U288 (Prokaryotes > Bacteria > Enterobacteria > Salmonella)
Projected from a reference pathway through KEGG orthologs, so not all of it need apply to this organism.
Only part of this genome's gene assignments is listed here.

## Genes
STU288_19775: undecaprenyl-phosphate alpha-N-acetylglucosaminyl 1-phosphate transferase [K02851; EC 2.7.8.33, 2.7.8.35]

The pathway described above: O-Antigen repeat unit biosynthesis - Salmonella enterica subsp. enterica serovar Typhimurium U288
KEGG pathway setu00542
Class: Metabolism > Glycan biosynthesis and metabolism

O-antigen is a repetitive glycan polymer synthesized as the most variable part in the lipopolysaccharide (LPS) biosynthesis (map00541). Structural diversity of O-antigen repeat units results from genetic diversity as summarized here for completely sequenced Escherichia coli genomes, many of which are for pathogenic strains.
